AGORA 1.03 Bacteroides sp. 3_2_5: Pyrimidine synthesis
Organism: Bacteroides sp. 3_2_5
25 reactions and 19 genes.

1. Carbamoyl-Phosphate Synthase (Glutamine-Hydrolysing) (CBPS), EC 6.3.5.5
   2 ATP + L-glutamine + Water + Bicarbonate → 2 ADP + Carbamoyl phosphate + L-glutamate(1-) + 2 proton + hydrogenphosphate  (cytosol)
   Genes: (457392.3.peg.3975 and 457392.3.peg.3976) or 457392.3.peg.4101

2. aspartate carbamoyltransferase (ASPCT), EC 2.1.3.2
   L-aspartate(1-) + Carbamoyl phosphate → N-Carbamoyl-L-aspartate + proton + hydrogenphosphate  (cytosol)
   Genes: 457392.3.peg.2410

3. Dihydroorotase (DHORTS), EC 3.5.2.3
   (S)-dihydroorotate + Water ⇌ N-Carbamoyl-L-aspartate + proton  (cytosol)
   Genes: 457392.3.peg.1839

4. CTP Synthase (Glutamine) (CTPS2), EC 6.3.4.2
   ATP + L-glutamine + Water + UTP → ADP + CTP + L-glutamate(1-) + 2 proton + hydrogenphosphate  (cytosol)
   Genes: 457392.3.peg.4010

5. dihydoorotic acid dehydrogenase (quinone8) (DHORD2)
   (S)-dihydroorotate + Ubiquinone-8 → Orotate + Ubiquinol-8  (cytosol)
   Genes: 457392.3.peg.2363 or (457392.3.peg.2553 and 457392.3.peg.2554)

6. Orotidine-5-phosphate pyrophosphate phosphoribosyltransferase (OROTPT)
   Orotate + 5-Phospho-alpha-D-ribose 1-diphosphate → Orotidine 5-phosphate + Diphosphate  (cytosol)
   Genes: 457392.3.peg.645

7. Orotidine-5-Phosphate Decarboxylase (OMPDC), EC 4.1.1.23
   proton + Orotidine 5-phosphate → carbon dioxide + UMP  (cytosol)
   Genes: 457392.3.peg.280

8. dihydroorotic acid (menaquinone-8) (DHORD5)
   (S)-dihydroorotate + Menaquinone 8 → Menaquinol 8 + Orotate  (cytosol)
   Genes: 457392.3.peg.2553 and 457392.3.peg.2554

9. Fumarate dependent DHORD (DHORDfum), EC 1.3.98.1
   (S)-dihydroorotate + Fumarate → Orotate + Succinate  (cytosol)
   Genes: 457392.3.peg.2363

10. (S)-Dihydroorotateoxygen oxidoreductase (DHORDi), EC 1.3.99.11
   (S)-dihydroorotate + O2 → Hydrogen peroxide + Orotate  (cytosol)
   Genes: 457392.3.peg.2363 or (457392.3.peg.2553 and 457392.3.peg.2554)

11. Uridine Kinase (ATP:Uridine) (URIK1), EC 2.7.1.213, 2.7.1.48
   ATP + Uridine → ADP + proton + UMP  (cytosol)
   Genes: 457392.3.peg.1911 or 457392.3.peg.3453

12. cytidine kinase (dCTP:Cytidine) (URIK10)
   Cytidine + dCTP → CMP + dCDP + proton  (cytosol)
   Genes: 457392.3.peg.1911

13. cytidine kinase (dUTP:Cytidine) (URIK11)
   Cytidine + dUTP → CMP + dUDP + proton  (cytosol)
   Genes: 457392.3.peg.1911

14. cytidine kinase (dATP:Cytidine) (URIK12)
   Cytidine + dATP → CMP + dADP + proton  (cytosol)
   Genes: 457392.3.peg.1911

15. cytidine kinase (dGTP:Cytidine) (URIK13)
   Cytidine + dGTP → CMP + dGDP + proton  (cytosol)
   Genes: 457392.3.peg.1911

16. cytidine kinase (dTTP:Cytidine) (URIK14)
   Cytidine + dTTP → CMP + dTDP + proton  (cytosol)
   Genes: 457392.3.peg.1911

17. uridine kinase (GTP:Uridine) (URIK2), EC 2.7.1.48
   GTP + Uridine → GDP + proton + UMP  (cytosol)
   Genes: 457392.3.peg.1911 or 457392.3.peg.3453

18. Urik3 (URIK3), EC 2.7.1.48
   ITP(3-) + Uridine → proton + IDP(3-) + UMP  (cytosol)
   Genes: 457392.3.peg.1911 or 457392.3.peg.3453

19. uridine kinase (UTP:Uridine) (URIK4)
   Uridine + UTP → proton + UDP + UMP  (cytosol)
   Genes: 457392.3.peg.1911

20. uridine kinase (dCTP:Uridine) (URIK5)
   dCTP + Uridine → dCDP + proton + UMP  (cytosol)
   Genes: 457392.3.peg.1911

21. uridine kinase (dUTP:Uridine) (URIK6)
   dUTP + Uridine → dUDP + proton + UMP  (cytosol)
   Genes: 457392.3.peg.1911

22. uridine kinase (dATP:Uridine) (URIK7)
   dATP + Uridine → dADP + proton + UMP  (cytosol)
   Genes: 457392.3.peg.1911

23. uridine kinase (dGTP:Uridine) (URIK8)
   dGTP + Uridine → dGDP + proton + UMP  (cytosol)
   Genes: 457392.3.peg.1911

24. uridine kinase (dTTP:Uridine) (URIK9)
   dTTP + Uridine → dTDP + proton + UMP  (cytosol)
   Genes: 457392.3.peg.1911

25. yUMP synthetase (YUMPS)
   alpha-D-Ribose 5-phosphate + uracil ⇌ Water + Pseudouridine 5-phosphate  (cytosol)
   Genes: (457392.3.peg.1062 and 457392.3.peg.265) or (457392.3.peg.1415 and 457392.3.peg.2706 and 457392.3.peg.4083 and 457392.3.peg.665)